ipbe_liver_stanway2019 (maureencarey/paradigm): Ubiquinone and other terpenoid-quinone biosynthesis
Organism: an organism or community that the file does not name
25 reactions and 7 genes.

- 2-Oxoglutarate + L-Tyrosine <=> L-Glutamate + 3-(4-Hydroxyphenyl)pyruvate in the cytosol. L-tyrosine:2-oxoglutarate aminotransferase (EC 2.6.1.1, 2.6.1.5, 2.6.1.9, 2.6.1.57), encoded by PBANKA_0302300.
- ATP + CoA + H+ + 2-Succinylbenzoate => Diphosphate + AMP + 2-Succinylbenzoyl-CoA in the cytosol. O-Succinylbenzoate:CoA ligase (AMP-forming) (EC 6.2.1.26), encoded by PBANKA_1118700.
- 2-Succinylbenzoyl-CoA <=> CoA + 1,4-Dihydroxy-2-naphthoate in the cytosol. O-Succinylbenzoyl-CoA 1,4-dihydroxy-2-naphthoate-lyase (EC 4.1.3.36), no gene assigned.
- S-Adenosyl-L-methionine + 2-Hexaprenyl-6-methoxy-1,4-benzoquinone <=> S-Adenosyl-L-homocysteine + H+ + 2-Hexaprenyl-3-methyl-6-methoxy-1,4-benzoquinone in the mitochondria. 2-methoxy-6-polyprenyl-1,4-benzoquinol methylase (EC 2.1.1.201), encoded by PBANKA_0302700.
- S-Adenosyl-L-methionine + 2-Octaprenyl-6-hydroxyphenol <=> S-Adenosyl-L-homocysteine + H+ + 2-Octaprenyl-6-methoxyphenol in the mitochondria. 2-polyprenyl-6-hydroxyphenol methylase (EC 2.1.1.222), encoded by PBANKA_0621800.
- S-Adenosyl-L-methionine + 2-Octaprenyl-3-methyl-5-hydroxy-6-methoxy-1,4-benzoquinone <=> S-Adenosyl-L-homocysteine + Ubiquinone-8 in the mitochondria. 3-demethylubiquinol 3-O-methyltransferase (EC 2.1.1.64), encoded by PBANKA_0621800.
- S-Adenosyl-L-methionine + 2-Octaprenyl-6-methoxy-1,4-benzoquinone <=> S-Adenosyl-L-homocysteine + H+ + 2-Octaprenyl-3-methyl-6-methoxy-1,4-benzoquinone in the mitochondria. 2-methoxy-6-polyprenyl-1,4-benzoquinol methylase (EC 2.1.1.201), encoded by PBANKA_0302700.
- S-Adenosyl-L-methionine + 2-Demethylmenaquinone <=> S-Adenosyl-L-homocysteine + Menaquinone-4 in the mitochondria. S-adenosyl-L-methione:demethylmenaquinone methyltransferase (EC 2.1.1.163), encoded by PBANKA_0302700.
- Menaquinone-4 => 0.06 Quinone in the mitochondria. Menaquinone as quinone, no gene assigned.
- NADPH + Oxygen + 2-Octaprenyl-3-methyl-6-methoxy-1,4-benzoquinone => H2O + NADP+ + 2-Octaprenyl-3-methyl-5-hydroxy-6-methoxy-1,4-benzoquinone in the mitochondria. 2-Octaprenyl-3-methyl-6-methoxy-1,4-benzoquinone ,NADPH2:oxygen oxidoreductase (EC 1.14.13.-), encoded by PBANKA_1028200.
- NADPH + Oxygen + 2-Octaprenyl-6-methoxyphenol => H2O + NADP+ + 2-Octaprenyl-6-methoxy-1,4-benzoquinone in the mitochondria. 2-Octaprenyl-6-methoxyphenol ,NADPH2:oxygen oxidoreductase (EC 1.14.13.-), encoded by PBANKA_1028200.
- 4-Hydroxybenzoate + all-trans-Hexaprenyl diphosphate <=> Diphosphate + 3-Hexaprenyl-4-hydroxybenzoate in the mitochondria. all-trans-hexaprenyl-diphosphate:4-hydroxybenzoate 3-hexaprenyltransferase (EC 2.5.1.-), encoded by PBANKA_0106100.
- 4-Hydroxybenzoate + all-trans-Nonaprenyl diphosphate <=> Diphosphate + 3-Nonaprenyl-4-hydroxybenzoate in the mitochondria. solanesyl-diphosphate:4-hydroxybenzoate nonaprenyltransferase (EC 2.5.1.39), encoded by PBANKA_0106100.
- H2O + Heme + trans,trans-Farnesyl diphosphate <=> Diphosphate + Heme O in the mitochondria. protoheme IX farnesyltransferase (EC 2.5.1.-), encoded by PBANKA_1234100.
- Diphosphate + all-trans-Octaprenyl diphosphate <=> Isopentenyl diphosphate + all-trans-Heptaprenyl diphosphate in the mitochondria. all-trans-octaprenyl-diphosphate:3-octaprenyltransferase (EC 2.5.1.-), encoded by PBANKA_0106100.
- 4-Hydroxybenzoate + all-trans-Octaprenyl diphosphate <=> Diphosphate + 3-Octaprenyl-4-hydroxybenzoate in the mitochondria. all-trans-octaprenyl-diphosphate:4-hydroxybenzoate 3-octaprenyltransferase (EC 2.5.1.-), encoded by PBANKA_0106100.
- H+ + 3-Octaprenyl-4-hydroxybenzoate => CO2 + 2-Octaprenylphenol in the mitochondria. 3-octaprenyl-4-hydroxybenzoate carboxy-lyase (EC 4.1.1.-), no gene assigned.
- NADPH + Oxygen + H+ + 2-Octaprenylphenol => H2O + NADP+ + 2-Octaprenyl-6-hydroxyphenol in the mitochondria. 2-Octaprenylphenol ,NADPH2:oxygen oxidoreductase (EC 1.14.13.-), encoded by PBANKA_1028200.
- all-trans-Octaprenyl diphosphate + 1,4-Dihydroxy-2-naphthoate => CO2 + Diphosphate + 2-Demethylmenaquinone in the mitochondria. all-trans-polyprenyl diphosphate:1,4-dihydroxy-2-naphthoate polyprenyltransferase (EC 2.5.1.74), encoded by PBANKA_0106100.
- H2O + 2-Succinylbenzoate => (1R,6R)-6-Hydroxy-2-succinylcyclohexa-2,4-diene-1-carboxylate in the cytosol. (1R,6R)-6-hydroxy-2-succinylcyclohexa-2,4-diene-1-carboxylate hydrolyase (2-succinylbenzoate-forming) (EC 4.2.1.113), no gene assigned.
- 2-Succinyl-5-enolpyruvyl-6-hydroxy-3-cyclohexene-1-carboxylate <=> Pyruvate + (1R,6R)-6-Hydroxy-2-succinylcyclohexa-2,4-diene-1-carboxylate in the cytosol. 2-succinyl-6-hydroxy-2,4-cyclohexadiene-1-carboxylate synthase (EC 4.2.99.20), no gene assigned.
- Pyruvate + 4-Hydroxybenzoate <=> Chorismate in the cytosol. chorismate pyruvate-lyase (4-hydroxybenzoate-forming) (EC 4.1.3.40), no gene assigned.
- Chorismate <=> Isochorismate in the cytosol. chorismate hydroxymutase (EC 5.4.4.2), no gene assigned.
- 2-Oxoglutarate + H+ + Isochorismate <=> CO2 + 2-Succinyl-5-enolpyruvyl-6-hydroxy-3-cyclohexene-1-carboxylate in the cytosol. 2-succinyl-5-enolpyruvyl-6-hydroxy-3-cyclohexene-1-carboxylate synthase (EC 2.2.1.9), no gene assigned.
- Ubiquinone-8 => Quinone in the mitochondria. Ubiquinone as quinone, no gene assigned.

Genes: PBANKA_0302300, PBANKA_1118700, PBANKA_0302700, PBANKA_1028200, PBANKA_0621800, PBANKA_0106100, PBANKA_1234100